# Cardiolipin Biosynthesis CL(15:0/a-15:0/i-22:0/23:0) (SMP0663123)

Organism: Rattus norvegicus
Category: Metabolite Pathway / Metabolic
Propagated by homology from SMP0222611

## Description
Cardiolipin (CL) is an important component of the inner mitochondrial membrane where it constitutes about 20% of the total lipid composition. It is essential for the optimal function of numerous enzymes that are involved in mitochondrial energy metabolism (Wikipedia). Cardiolipin biosynthesis occurs mainly in the mitochondria, but there also exists an alternative synthesis route for CDP-diacylglycerol that takes place in the endoplasmic reticulum. This second route may supplement this pathway. All membrane-localized enzymes are coloured dark green in the image. First, dihydroxyacetone phosphate (or glycerone phosphate) from glycolysis is used by the cytosolic enzyme glycerol-3-phosphate dehydrogenase [NAD(+)] to synthesize sn-glycerol 3-phosphate. Second, the mitochondrial outer membrane enzyme glycerol-3-phosphate acyltransferase esterifies an acyl-group to the sn-1 position of sn-glycerol 3-phosphate to form 1-acyl-sn-glycerol 3-phosphate (lysophosphatidic acid or LPA). Third, the enzyme 1-acyl-sn-glycerol-3-phosphate acyltransferase converts LPA into phosphatidic acid (PA or 1,2-diacyl-sn-glycerol 3-phosphate) by esterifying an acyl-group to the sn-2 position of the glycerol backbone. PA is then transferred to the inner mitochondrial membrane to continue cardiolipin synthesis. Fourth, magnesium-dependent phosphatidate cytidylyltransferase catalyzes the conversion of PA into CDP-diacylglycerol. Fifth, CDP-diacylglycerol--glycerol-3-phosphate 3-phosphatidyltransferase synthesizes phosphatidylglycerophosphate (PGP). Sixth, phosphatidylglycerophosphatase and protein-tyrosine phosphatase dephosphorylates PGP to form phosphatidylglycerol (PG). Last, cardiolipin synthase catalyzes the synthesis of cardiolipin by transferring a phosphatidyl group from a second CDP-diacylglycerol to PG. It requires a divalent metal cation cofactor.

## References
PMID 15057822, PMID 22673903, PMID 15489334, PMID 15632090